DNA replication - Xanthomonas oryzae pv. oryzae PXO99A
KEGG pathway xop03030
Organism: Xanthomonas oryzae pv. oryzae PXO99A (Prokaryotes > Bacteria > other Gammaproteobacteria > Xanthomonas)
The steps and any description are KEGG's general ones. This genome's genes are matched to them by orthology.
Class: Genetic Information Processing > Replication and repair

A complex network of interacting proteins and enzymes is required for DNA replication. Generally, DNA replication follows a multistep enzymatic pathway. At the DNA replication fork, a DNA helicase (DnaB or MCM complex) precedes the DNA synthetic machinery and unwinds the duplex parental DNA in cooperation with the SSB or RPA. On the leading strand, replication occurs continuously in a 5 to 3 direction, whereas on the lagging strand, DNA replication occurs discontinuously by synthesis and joining of short Okazaki fragments. In prokaryotes, the leading strand replication apparatus consists of a DNA polymerase (pol III core), a sliding clamp (beta), and a clamp loader (gamma delta complex). The DNA primase (DnaG) is needed to form RNA primers. Normally, during replication of the lagging-strand DNA template, an RNA primer is removed either by an RNase H or by the 5 to 3 exonuclease activity of DNA pol I, and the DNA ligase joins the Okazaki fragments. In eukaryotes, three DNA polymerases (alpha, delta, and epsilon) have been identified. DNA primase forms a permanent complex with DNA polymerase alpha. PCNA and RFC function as a clamp and a clamp loader. FEN 1 and RNase H1 remove the RNA from the Okazaki fragments and DNA ligase I joins the DNA.

Genes:
* dnaQ (PXO_02468): DNA polymerase III, epsilon subunit [K02342; EC 2.7.7.7]
* PXO_05648: DNA polymerase III [K02337; EC 2.7.7.7]
* PXO_02443: DNA polymerase III subunit gamma/tau [K02343; EC 2.7.7.7]
* PXO_02714: DNA polymerase III delta' subunit [K02341; EC 2.7.7.7]
* holA (PXO_01876): DNA polymerase III, delta subunit [K02340; EC 2.7.7.7]
* PXO_02658: DNA polymerase III holoenzyme chi subunit [K02339; EC 2.7.7.7]
* dnaN (PXO_03482): DNA polymerase III, beta subunit [K02338; EC 2.7.7.7]
* dnaB (PXO_04796): replicative DNA helicase [K02314; EC 5.6.2.3]
* dnaG (PXO_04097): DNA primase [K02316; EC 2.7.7.101]
* PXO_02018: single-stranded DNA binding protein [K03111]
* rnhA (PXO_02469): RNase H [K03469; EC 3.1.26.4]
* rnhB (PXO_01115): ribonuclease HII [K03470; EC 3.1.26.4]
* PXO_03934: DNA polymerase I [K02335; EC 2.7.7.7]
* PXO_00738: DNA ligase [K01972; EC 6.5.1.2]
